beta-Alanine metabolism in Firmicutes bacterium CAG:103 (metagenomic species pangenome msp_0654)
Subsystem of Gut microbiome atlas model msp_0654, a genome-scale metabolic model of Firmicutes bacterium CAG:103 (metagenomic species pangenome msp_0654). It holds 3 reactions.
The model file names no subsystems; reactions are grouped by the subsystem or pathway that their identifiers have in BiGG, VMH, KEGG or MetaCyc, so a group may be only a fragment of its pathway.

- ATP + beta-Alanine + Pantoate → PPi + AMP + PAN in the cytosol. (R)-Pantoate:beta-alanine ligase (AMP-forming) (EC 6.3.2.1), no gene assigned.
- 3-Hydroxypropanoyl-CoA ⇌ H2O + Acrylyl-CoA in the cytosol. 3-Hydroxypropionyl-CoA hydro-lyase (EC 4.2.1.17), no gene assigned.
- Acrylyl-CoA + FADH2 → FAD + Propionyl-CoA in the cytosol. Propanoyl-CoA:(acceptor) 2,3-oxidoreductase (EC 1.3.99.3), no gene assigned.